One subsystem of NAcetModel (HelgeMonsson/MasterThesis), a genome-scale metabolic model of Escherichia coli str. K-12 substr. MG1655: 9 reactions and 13 genes.
The model file names no subsystems; reactions are grouped by the subsystem or pathway that their identifiers have in BiGG, VMH, KEGG or MetaCyc, so a group may be only a fragment of its pathway.

1. Alanine racemase, EC 5.1.1.1
   L-Alanine ⇌ D-Alanine  (cytosol)
   Genes: dadX [b1190] or alr [b4053]

2. D-Amino acid dehydrogenase, EC 1.4.99.1
   D-Alanine + Flavin adenine dinucleotide oxidized + H2O → Flavin adenine dinucleotide reduced + Ammonium + Pyruvate  (cytosol)
   Genes: dadA [b1189]

3. L-alanine transaminase, EC 2.6.1.2
   2-Oxoglutarate + L-Alanine ⇌ L-Glutamate + Pyruvate  (cytosol)
   Genes: alaA [b2290] or alaC [b2379]

4. Aspartate transaminase, EC 2.6.1.1
   2-Oxoglutarate + L-Aspartate ⇌ L-Glutamate + Oxaloacetate  (cytosol)
   Genes: aspC [b0928] or tyrB [b4054]

5. L-asparaginase, EC 3.5.1.1, 3.5.1.38, 3.5.5.4
   L-Asparagine + H2O → L-Aspartate + Ammonium  (periplasm)
   Genes: ansB [b2957]

6. L-asparaginase, EC 3.5.1.1, 3.5.1.38, 3.5.5.4
   L-Asparagine + H2O → L-Aspartate + Ammonium  (cytosol)
   Genes: ansA [b1767] or iaaA [b0828]

7. Asparagine synthase (glutamine-hydrolysing), EC 6.3.5.4
   L-Aspartate + ATP + L-Glutamine + H2O → AMP + L-Asparagine + L-Glutamate + H+ + Diphosphate  (cytosol)
   Genes: asnB [b0674]

8. Asparagine synthetase, EC 6.3.1.1, 6.3.5.4
   L-Aspartate + ATP + Ammonium → AMP + L-Asparagine + H+ + Diphosphate  (cytosol)
   Genes: asnA [b3744] or asnB [b0674]

9. L-aspartase, EC 4.3.1.1
   L-Aspartate → Fumarate + Ammonium  (cytosol)
   Genes: aspA [b4139]

Genes: dadX, alr, alaA, alaC, ansA, iaaA, ansB, asnB, asnA, aspA, aspC, tyrB, dadA

Subsystem: Alanine and Aspartate Metabolism